A KEGG organism pathway
Organism: Neokomagataea tanensis (Prokaryotes > Bacteria > Alphaproteobacteria > Neokomagataea)
Derived from the reference map by orthology, which does not show that the pathway is active here.

[Reaction sequence 1]
Step 1: beta-D-Glucose 6-phosphate => D-Glucono-1,5-lactone 6-phosphate. beta-D-Glucose 6-phosphate + NADP+ <=> D-Glucono-1,5-lactone 6-phosphate + NADPH + H+ (R02736, EC 1.1.1.363, 1.1.1.49). Catalysed by glucose-6-phosphate 1-dehydrogenase: zwf (D5366_01255). Alternatively: beta-D-Glucose 6-phosphate + NAD+ <=> D-Glucono-1,5-lactone 6-phosphate + NADH + H+ (R10907, EC 1.1.1.363). Catalysed by glucose-6-phosphate 1-dehydrogenase: zwf.
Step 2: D-Glucono-1,5-lactone 6-phosphate => 6-Phospho-D-gluconate. D-Glucono-1,5-lactone 6-phosphate + H2O <=> 6-Phospho-D-gluconate (R02035, EC 3.1.1.31). Catalysed by 6-phosphogluconolactonase: pgl (D5366_09055); 6-phosphogluconolactonase: D5366_00210.
Step 3: 6-Phospho-D-gluconate => D-Ribulose 5-phosphate. 6-Phospho-D-gluconate + NADP+ <=> D-Ribulose 5-phosphate + CO2 + NADPH + H+ (R01528, EC 1.1.1.44). Catalysed by 6-phosphogluconate dehydrogenase: gnd (D5366_09045), gnd (D5366_09535). Alternatively: 6-Phospho-D-gluconate + NAD+ <=> D-Ribulose 5-phosphate + CO2 + NADH + H+ (R10221, EC 1.1.1.343). Catalysed by 6-phosphogluconate dehydrogenase: gnd.
Step 4: D-Ribulose 5-phosphate <=> D-Xylulose 5-phosphate (R01529, EC 5.1.3.1). Catalysed by ribulose-phosphate 3-epimerase: rpe (D5366_06995).
Step 5: From the product of step 3: D-Ribulose 5-phosphate <=> D-Ribose 5-phosphate. D-Ribose 5-phosphate <=> D-Ribulose 5-phosphate (R01056, EC 5.3.1.6). Catalysed by ribose 5-phosphate isomerase A: rpiA (D5366_09060).
Step 6: D-Ribose 5-phosphate + D-Xylulose 5-phosphate <=> Sedoheptulose 7-phosphate + D-Glyceraldehyde 3-phosphate. Sedoheptulose 7-phosphate + D-Glyceraldehyde 3-phosphate <=> D-Ribose 5-phosphate + D-Xylulose 5-phosphate (R01641, EC 2.2.1.1). Catalysed by transketolase: tkt (D5366_09035).
Step 7: Sedoheptulose 7-phosphate + D-Glyceraldehyde 3-phosphate <=> D-Erythrose 4-phosphate + D-Fructose 6-phosphate (R08575, EC 2.2.1.2). Catalysed by transaldolase / glucose-6-phosphate isomerase: D5366_09040.
Step 8: D-Erythrose 4-phosphate + D-Xylulose 5-phosphate <=> D-Fructose 6-phosphate + D-Glyceraldehyde 3-phosphate. D-Fructose 6-phosphate + D-Glyceraldehyde 3-phosphate <=> D-Erythrose 4-phosphate + D-Xylulose 5-phosphate (R01067, EC 2.2.1.1). Catalysed by transketolase: tkt.
Step 9: D-Fructose 6-phosphate <=> alpha-D-Glucose 6-phosphate. alpha-D-Glucose 6-phosphate <=> D-Fructose 6-phosphate (R13199, EC 5.3.1.9). Catalysed by transaldolase / glucose-6-phosphate isomerase: D5366_09040.
Step 10: alpha-D-Glucose 6-phosphate <=> beta-D-Glucose 6-phosphate (R02739, EC 5.3.1.9). Catalysed by transaldolase / glucose-6-phosphate isomerase: D5366_09040.

[Reaction sequence 2]
Step 1: Glycerone phosphate <=> D-Glyceraldehyde 3-phosphate. D-Glyceraldehyde 3-phosphate <=> Glycerone phosphate (R01015, EC 5.3.1.1). Catalysed by triosephosphate isomerase (TIM): D5366_10720.
Step 2: D-Glyceraldehyde 3-phosphate <=> 3-Phospho-D-glyceroyl phosphate. D-Glyceraldehyde 3-phosphate + Orthophosphate + NAD+ <=> 3-Phospho-D-glyceroyl phosphate + NADH + H+ (R01061, EC 1.2.1.12). Catalysed by glyceraldehyde 3-phosphate dehydrogenase (phosphorylating): gap (D5366_09380).
Step 3: 3-Phospho-D-glyceroyl phosphate <=> 3-Phospho-D-glycerate. ATP + 3-Phospho-D-glycerate <=> ADP + 3-Phospho-D-glyceroyl phosphate (R01512, EC 2.7.2.3). Catalysed by phosphoglycerate kinase: D5366_09385.
Step 4: 3-Phospho-D-glycerate <=> 2-Phospho-D-glycerate. 2-Phospho-D-glycerate <=> 3-Phospho-D-glycerate (R01518, EC 5.4.2.12). Catalysed by 2,3-bisphosphoglycerate-independent phosphoglycerate mutase: D5366_01570.
Step 5: 2-Phospho-D-glycerate <=> Phosphoenolpyruvate. 2-Phospho-D-glycerate <=> Phosphoenolpyruvate + H2O (R00658, EC 4.2.1.11). Catalysed by enolase 1/2/3: D5366_10695.
Step 6: Phosphoenolpyruvate => Pyruvate. ATP + Pyruvate <=> ADP + Phosphoenolpyruvate (R00200, EC 2.7.1.40). Catalysed by pyruvate kinase: pyk (D5366_10555).

[Reaction sequence 3]
Step 1: beta-D-Glucose 6-phosphate => D-Glucono-1,5-lactone 6-phosphate. Reaction R02736 (zwf), as in step 1 of reaction sequence 1.
Step 2: D-Glucono-1,5-lactone 6-phosphate => 6-Phospho-D-gluconate. Reaction R02035 (pgl, D5366_00210), as in step 2 of reaction sequence 1.
Step 3: 6-Phospho-D-gluconate => 2-Dehydro-3-deoxy-6-phospho-D-gluconate. 6-Phospho-D-gluconate <=> 2-Dehydro-3-deoxy-6-phospho-D-gluconate + H2O (R02036, EC 4.2.1.12). Catalysed by phosphogluconate dehydratase: D5366_06940.
Step 4: 2-Dehydro-3-deoxy-6-phospho-D-gluconate <=> D-Glyceraldehyde 3-phosphate + Pyruvate (R05605, EC 4.1.2.14). Catalysed by 2-dehydro-3-deoxyphosphogluconate aldolase / (4S)-4-hydroxy-2-oxoglutarate aldolase: eda (D5366_06945).

[Reaction sequence 4]
Step 1: Glycine + Lipoylprotein <=> [Protein]-S8-aminomethyldihydrolipoyllysine + CO2 (R03425, EC 1.4.4.2). Catalysed by glycine cleavage system P protein (glycine dehydrogenase): gcvP (D5366_05095).
Step 2: [Protein]-S8-aminomethyldihydrolipoyllysine + Tetrahydrofolate <=> Dihydrolipoylprotein + 5,10-Methylenetetrahydrofolate + Ammonia (R04125, EC 2.1.2.10). Catalysed by glycine cleavage system T protein (aminomethyltransferase): gcvT (D5366_05085).
Step 3: Dihydrolipoylprotein => Lipoylprotein. Dihydrolipoylprotein + NAD+ <=> Lipoylprotein + NADH + H+ (R03815, EC 1.8.1.4). Catalysed by dihydrolipoyl dehydrogenase: lpdA (D5366_10765).
Step 4: From the substrate of step 2: Glycine + Tetrahydrofolate => Ammonia + 5,10-Methylenetetrahydrofolate. Glycine + Tetrahydrofolate + NAD+ <=> 5,10-Methylenetetrahydrofolate + Ammonia + CO2 + NADH + H+ (R01221, EC 1.4.1.27). Catalysed by glycine cleavage system P protein (glycine dehydrogenase): gcvP; dihydrolipoyl dehydrogenase: lpdA; glycine cleavage system T protein (aminomethyltransferase): gcvT; glycine cleavage system H protein: gcvH (D5366_05090).

[Reaction sequence 5]
Step 1: 3-Phospho-D-glycerate => 3-Phosphonooxypyruvate. 3-Phospho-D-glycerate + NAD+ <=> 3-Phosphonooxypyruvate + NADH + H+ (R01513, EC 1.1.1.95). Catalysed by D-3-phosphoglycerate dehydrogenase / 2-oxoglutarate reductase: D5366_00340, D5366_08575.
Step 2: 3-Phosphonooxypyruvate => O-Phospho-L-serine. O-Phospho-L-serine + 2-Oxoglutarate <=> 3-Phosphonooxypyruvate + L-Glutamate (R04173, EC 2.6.1.52). Catalysed by phosphoserine aminotransferase: D5366_05260.
Step 3: O-Phospho-L-serine => L-Serine. O-Phospho-L-serine + H2O <=> L-Serine + Orthophosphate (R00582, EC 3.1.3.3). Catalysed by phosphoserine phosphatase: serB (D5366_05045).

[Reaction sequence 6]
Step 1: Oxaloacetate + Acetyl-CoA <=> Citrate. Citrate + CoA <=> Acetyl-CoA + H2O + Oxaloacetate (R00351, EC 2.3.3.1). Catalysed by citrate synthase: D5366_02425.
Step 2: Citrate => Isocitrate. Citrate <=> cis-Aconitate + H2O (R01325, EC 4.2.1.3). Catalysed by aconitate hydratase: acnA (D5366_04765). Then: Isocitrate <=> cis-Aconitate + H2O (R01900, EC 4.2.1.3). Catalysed by aconitate hydratase: acnA. Alternatively: Citrate <=> Isocitrate (R01324, EC 4.2.1.3). Catalysed by aconitate hydratase: acnA.
Step 3: Isocitrate <=> 2-Oxoglutarate. Isocitrate + NAD+ <=> 2-Oxoglutarate + CO2 + NADH + H+ (R00709, EC 1.1.1.41). Catalysed by isocitrate dehydrogenase (NAD+): D5366_04760.

[Reaction sequence 7]
Step 1: L-Serine => O-Acetyl-L-serine. L-Serine + Acetyl-CoA <=> O-Acetyl-L-serine + CoA (R00586, EC 2.3.1.30). Catalysed by serine O-acetyltransferase: cysE (D5366_06370).
Step 2: O-Acetyl-L-serine + Hydrogen sulfide => L-Cysteine. O-Acetyl-L-serine + Hydrogen sulfide <=> L-Cysteine + Acetate (R00897, EC 2.5.1.47). Catalysed by cysteine synthase: D5366_02845, cysK (D5366_03680).

[Reaction sequence 8 (genes listed for only part of it)]
Step 1: CO2 + D-Ribulose 1,5-bisphosphate => 3-Phospho-D-glycerate. Reaction R00024. No gene is listed for this step.
Step 2: 3-Phospho-D-glycerate <=> 3-Phospho-D-glyceroyl phosphate. Reaction R01512 (D5366_09385), as in step 3 of reaction sequence 2.
Step 3: 3-Phospho-D-glyceroyl phosphate <=> D-Glyceraldehyde 3-phosphate. Reaction R01061 (gap), as in step 2 of reaction sequence 2.
Step 4: D-Glyceraldehyde 3-phosphate <=> Glycerone phosphate. Reaction R01015 (D5366_10720), as in step 1 of reaction sequence 2.
Step 5: D-Glyceraldehyde 3-phosphate + Glycerone phosphate <=> D-Fructose 1,6-bisphosphate. D-Fructose 1,6-bisphosphate <=> Glycerone phosphate + D-Glyceraldehyde 3-phosphate (R01068, EC 4.1.2.13). Catalysed by fructose-bisphosphate aldolase, class I: D5366_09650.
Step 6: D-Fructose 1,6-bisphosphate => D-Fructose 6-phosphate. D-Fructose 1,6-bisphosphate + H2O <=> D-Fructose 6-phosphate + Orthophosphate (R00762, EC 3.1.3.11). Catalysed by fructose-1,6-bisphosphatase II / sedoheptulose-1,7-bisphosphatase: glpX (D5366_04935).
Step 7: D-Fructose 6-phosphate + D-Glyceraldehyde 3-phosphate <=> D-Erythrose 4-phosphate + D-Xylulose 5-phosphate. Reaction R01067 (tkt), as in step 8 of reaction sequence 1.
Step 8: D-Erythrose 4-phosphate + Glycerone phosphate => Sedoheptulose 1,7-bisphosphate. Sedoheptulose 1,7-bisphosphate <=> Glycerone phosphate + D-Erythrose 4-phosphate (R01829, EC 4.1.2.13). Catalysed by fructose-bisphosphate aldolase, class I: D5366_09650.
Step 9: From the product of step 7: D-Erythrose 4-phosphate + D-Fructose 6-phosphate <=> Sedoheptulose 7-phosphate + D-Glyceraldehyde 3-phosphate. Reaction R08575 (D5366_09040), as in step 7 of reaction sequence 1.
Step 10: From the product of step 8: Sedoheptulose 1,7-bisphosphate => Sedoheptulose 7-phosphate. Sedoheptulose 1,7-bisphosphate + H2O <=> Sedoheptulose 7-phosphate + Orthophosphate (R01845, EC 3.1.3.11, 3.1.3.37). Catalysed by fructose-1,6-bisphosphatase II / sedoheptulose-1,7-bisphosphatase: glpX.
Step 11: Sedoheptulose 7-phosphate + D-Glyceraldehyde 3-phosphate <=> D-Ribose 5-phosphate + D-Xylulose 5-phosphate. Reaction R01641 (tkt), as in step 6 of reaction sequence 1.
Step 12: D-Ribose 5-phosphate <=> D-Ribulose 5-phosphate. Reaction R01056 (rpiA), as in step 5 of reaction sequence 1.
Step 13: From the product of step 11: D-Xylulose 5-phosphate <=> D-Ribulose 5-phosphate. Reaction R01529 (rpe), as in step 4 of reaction sequence 1.
Step 14: D-Ribulose 5-phosphate => D-Ribulose 1,5-bisphosphate. Reaction R01523. No gene is listed for this step.

[Further reactions]
- Acetyl-CoA => Malonyl-CoA. ATP + Acetyl-CoA + HCO3- <=> ADP + Orthophosphate + Malonyl-CoA (R00742, EC 6.4.1.2). Catalysed by acetyl-CoA carboxylase, biotin carboxylase subunit: accC (D5366_06930), D5366_08565, accC (D5366_10040); acetyl-CoA carboxylase carboxyl transferase subunit alpha: D5366_05795; acetyl-CoA carboxylase carboxyl transferase subunit beta: D5366_03560; acetyl-CoA carboxylase biotin carboxyl carrier protein: D5366_06925, D5366_08560, D5366_10035, D5366_10045.
- Fumarate <=> (S)-Malate. (S)-Malate <=> Fumarate + H2O (R01082, EC 4.2.1.2). Catalysed by fumarate hydratase, class II: D5366_02700.
- Phosphoenolpyruvate => Oxaloacetate. Orthophosphate + Oxaloacetate <=> H2O + Phosphoenolpyruvate + CO2 (R00345, EC 4.1.1.31). Catalysed by phosphoenolpyruvate carboxylase: D5366_00540.
- alpha-D-Glucose => alpha-D-Glucose 6-phosphate. ATP + alpha-D-Glucose <=> ADP + alpha-D-Glucose 6-phosphate (R01786, EC 2.7.1.2). Catalysed by glucokinase: glk (D5366_11295).
- Hydrogen peroxide => Oxygen. 2 Hydrogen peroxide <=> Oxygen + 2 H2O (R00009, EC 1.11.1.6). Catalysed by catalase: D5366_04100, D5366_05220.
- Glycine => L-Serine. 5,10-Methylenetetrahydrofolate + Glycine + H2O <=> Tetrahydrofolate + L-Serine (R00945, EC 2.1.2.1). Catalysed by glycine hydroxymethyltransferase: D5366_10875.
- 10-Formyltetrahydrofolate => 5,10-Methenyltetrahydrofolate. 5,10-Methenyltetrahydrofolate + H2O <=> 10-Formyltetrahydrofolate + H+ (R01655, EC 3.5.4.9). Catalysed by methylenetetrahydrofolate dehydrogenase (NADP+) / methenyltetrahydrofolate cyclohydrolase: folD (D5366_03390).
- 5,10-Methenyltetrahydrofolate => 5,10-Methylenetetrahydrofolate. 5,10-Methylenetetrahydrofolate + NADP+ <=> 5,10-Methenyltetrahydrofolate + NADPH (R01220, EC 1.5.1.5). Catalysed by methylenetetrahydrofolate dehydrogenase (NADP+) / methenyltetrahydrofolate cyclohydrolase: folD.
- D-Ribose 5-phosphate <=> 5-Phospho-alpha-D-ribose 1-diphosphate. ATP + D-Ribose 5-phosphate <=> AMP + 5-Phospho-alpha-D-ribose 1-diphosphate (R01049, EC 2.7.6.1). Catalysed by ribose-phosphate pyrophosphokinase: D5366_09605.
- (S)-Malate => Oxaloacetate. (S)-Malate + Quinone <=> Oxaloacetate + Hydroquinone (R00361, EC 1.1.5.4). Catalysed by malate dehydrogenase (quinone): mqo (D5366_08780).
- (Z)-But-2-ene-1,2,3-tricarboxylate <=> (2S,3R)-3-Hydroxybutane-1,2,3-tricarboxylate. (2S,3R)-3-Hydroxybutane-1,2,3-tricarboxylate <=> (Z)-But-2-ene-1,2,3-tricarboxylate + H2O (R04425, EC 4.2.1.99). Catalysed by aconitate hydratase A / 2-methylisocitrate dehydratase: acnA.
- Pyruvate => Acetyl-CoA. Pyruvate + CoA + NAD+ <=> Acetyl-CoA + CO2 + NADH + H+ (R00209, EC 1.2.1.104). Catalysed by pyruvate dehydrogenase E1 component subunit alpha: pdhA (D5366_10750); pyruvate dehydrogenase E1 component subunit beta: D5366_10755; dihydrolipoyl dehydrogenase: lpdA; pyruvate dehydrogenase E2 component (dihydrolipoyllysine-residue acetyltransferase): D5366_10760.
- 2-Oxoglutarate => Succinyl-CoA. 2-Oxoglutarate + CoA + NAD+ <=> Succinyl-CoA + CO2 + NADH + H+ (R08549, EC 1.2.1.105). Catalysed by 2-oxoglutarate dehydrogenase E1 component: D5366_03990; dihydrolipoyl dehydrogenase: lpdA; 2-oxoglutarate dehydrogenase E2 component (dihydrolipoamide succinyltransferase): sucB (D5366_04300).
- alpha-D-Glucose 6-phosphate <=> beta-D-Fructose 6-phosphate (R02740, EC 5.3.1.9). Catalysed by transaldolase / glucose-6-phosphate isomerase: D5366_09040.
- L-Serine => Ammonia + Pyruvate. L-Serine <=> Pyruvate + Ammonia (R00220, EC 4.3.1.17, 4.3.1.19). Catalysed by L-serine dehydratase: D5366_03745; threonine dehydratase: D5366_01235.
- D-Gluconic acid => 6-Phospho-D-gluconate. ATP + D-Gluconic acid <=> ADP + 6-Phospho-D-gluconate (R01737, EC 2.7.1.12). Catalysed by gluconokinase: D5366_09065, D5366_09540.
- Formaldehyde => Formate. S-Formylglutathione + H2O <=> Formate + Glutathione (R00527, EC 3.1.2.12). Catalysed by S-formylglutathione hydrolase: fghA (D5366_02305).
- Formaldehyde => Formate. S-(Hydroxymethyl)glutathione + NAD+ <=> S-Formylglutathione + NADH + H+ (R06983, EC 1.1.1.284). Catalysed by S-(hydroxymethyl)glutathione dehydrogenase / alcohol dehydrogenase: D5366_02310.
- Links beta-D-Glucose and D-Glucono-1,5-lactone. beta-D-Glucose + NAD+ <=> D-Glucono-1,5-lactone + NADH + H+ (R01520, EC 1.1.1.47). Catalysed by glucose 1-dehydrogenase: D5366_02325.
- D-Glucono-1,5-lactone => D-Gluconic acid. D-Glucono-1,5-lactone + H2O <=> D-Gluconic acid (R01519, EC 3.1.1.17). Catalysed by gluconolactonase: D5366_09810.
- Links beta-D-Glucose and D-Glucono-1,5-lactone. beta-D-Glucose + NADP+ <=> D-Glucono-1,5-lactone + NADPH + H+ (R01521, EC 1.1.1.47). Catalysed by glucose 1-dehydrogenase: D5366_02325.

This pathway is Carbon metabolism - Neokomagataea tanensis.
KEGG pathway ntn01200
Class: Pathway map

[Modules complete in this genome]
- Serine biosynthesis, glycerate-3P => serine (M00020)
- Cysteine biosynthesis, serine => cysteine (M00021)
- Citrate cycle, first carbon oxidation, oxaloacetate => 2-oxoglutarate (M00010)
- Glycolysis, core module involving three-carbon compounds (M00002)
- Pentose phosphate pathway (Pentose phosphate cycle) (M00004)
- PRPP biosynthesis, ribose-5P => PRPP (M00005)
- Pentose phosphate pathway, oxidative phase, glucose-6P => ribulose-5P (M00006)
- Pentose phosphate pathway, non-oxidative phase, fructose-6P => ribose-5P (M00007)
- Entner-Doudoroff pathway, glucose-6P => glyceraldehyde-3P + pyruvate (M00008)
- Glycine cleavage system (M00621)
- Pyruvate oxidation, pyruvate => acetyl-CoA (M00307)
